ecHuman-isozyme (HanhanXioyoge/ECOMAP): Reactions with no subsystem (part 38 of 103)
Organism: Homo sapiens
23914 reactions and 2328 genes.

8906. MAR02030_EXP_19, EC 1.14.14.1
   19-hydroxytestosterone + 2 H+ + O2 → 19-oxo-testosterone + 2 H2O  (cytosol)
   Genes: CYP4F11

8907. MAR02030_EXP_2, EC 1.14.14.1
   19-hydroxytestosterone + 2 H+ + O2 → 19-oxo-testosterone + 2 H2O  (cytosol)
   Genes: CYP2D6

8908. MAR02030_EXP_20, EC 1.14.14.1
   19-hydroxytestosterone + 2 H+ + O2 → 19-oxo-testosterone + 2 H2O  (cytosol)
   Genes: CYP4Z1

8909. MAR02030_EXP_21, EC 1.14.14.1
   19-hydroxytestosterone + 2 H+ + O2 → 19-oxo-testosterone + 2 H2O  (cytosol)
   Genes: CYP4F12

8910. MAR02030_EXP_22, EC 1.14.14.1
   19-hydroxytestosterone + 2 H+ + O2 → 19-oxo-testosterone + 2 H2O  (cytosol)
   Genes: CYP4X1

8911. MAR02030_EXP_23, EC 1.14.14.1
   19-hydroxytestosterone + 2 H+ + O2 → 19-oxo-testosterone + 2 H2O  (cytosol)
   Genes: CYP4F8

8912. MAR02030_EXP_24, EC 1.14.14.1
   19-hydroxytestosterone + 2 H+ + O2 → 19-oxo-testosterone + 2 H2O  (cytosol)
   Genes: CYP2B6

8913. MAR02030_EXP_25, EC 1.14.14.1
   19-hydroxytestosterone + 2 H+ + O2 → 19-oxo-testosterone + 2 H2O  (cytosol)
   Genes: CYP2F1

8914. MAR02030_EXP_26, EC 1.14.14.1
   19-hydroxytestosterone + 2 H+ + O2 → 19-oxo-testosterone + 2 H2O  (cytosol)
   Genes: CYP2A13

8915. MAR02030_EXP_27, EC 1.14.14.1
   19-hydroxytestosterone + 2 H+ + O2 → 19-oxo-testosterone + 2 H2O  (cytosol)
   Genes: CYP2A7

8916. MAR02030_EXP_28, EC 1.14.14.1
   19-hydroxytestosterone + 2 H+ + O2 → 19-oxo-testosterone + 2 H2O  (cytosol)
   Genes: CYP2A6

8917. MAR02030_EXP_3, EC 1.14.14.1
   19-hydroxytestosterone + 2 H+ + O2 → 19-oxo-testosterone + 2 H2O  (cytosol)
   Genes: CYP3A5

8918. MAR02030_EXP_4, EC 1.14.14.1
   19-hydroxytestosterone + 2 H+ + O2 → 19-oxo-testosterone + 2 H2O  (cytosol)
   Genes: CYP2C18

8919. MAR02030_EXP_5, EC 1.14.14.1
   19-hydroxytestosterone + 2 H+ + O2 → 19-oxo-testosterone + 2 H2O  (cytosol)
   Genes: CYP2E1

8920. MAR02030_EXP_6, EC 1.14.14.1
   19-hydroxytestosterone + 2 H+ + O2 → 19-oxo-testosterone + 2 H2O  (cytosol)
   Genes: CYP2J2

8921. MAR02030_EXP_7, EC 1.14.14.1
   19-hydroxytestosterone + 2 H+ + O2 → 19-oxo-testosterone + 2 H2O  (cytosol)
   Genes: CYP19A1

8922. MAR02030_EXP_8, EC 1.14.14.1
   19-hydroxytestosterone + 2 H+ + O2 → 19-oxo-testosterone + 2 H2O  (cytosol)
   Genes: CYP1B1

8923. MAR02030_EXP_9, EC 1.14.14.1
   19-hydroxytestosterone + 2 H+ + O2 → 19-oxo-testosterone + 2 H2O  (cytosol)
   Genes: CYP2C9

8924. MAR02029_EXP_10, EC 1.14.14.1
   2 H+ + O2 + testosterone → 19-hydroxytestosterone + H2O  (cytosol)
   Genes: CYP2C8

8925. MAR02029_EXP_11, EC 1.14.14.1
   2 H+ + O2 + testosterone → 19-hydroxytestosterone + H2O  (cytosol)
   Genes: CYP1A1

8926. MAR02029_EXP_12, EC 1.14.14.1
   2 H+ + O2 + testosterone → 19-hydroxytestosterone + H2O  (cytosol)
   Genes: CYP1A2

8927. MAR02029_EXP_13, EC 1.14.14.1
   2 H+ + O2 + testosterone → 19-hydroxytestosterone + H2O  (cytosol)
   Genes: CYP4B1

8928. MAR02029_EXP_14, EC 1.14.14.1
   2 H+ + O2 + testosterone → 19-hydroxytestosterone + H2O  (cytosol)
   Genes: CYP2U1

8929. MAR02029_EXP_15, EC 1.14.14.1
   2 H+ + O2 + testosterone → 19-hydroxytestosterone + H2O  (cytosol)
   Genes: CYP3A4

8930. MAR02029_EXP_16, EC 1.14.14.1
   2 H+ + O2 + testosterone → 19-hydroxytestosterone + H2O  (cytosol)
   Genes: CYP3A7

8931. MAR02029_EXP_17, EC 1.14.14.1
   2 H+ + O2 + testosterone → 19-hydroxytestosterone + H2O  (cytosol)
   Genes: CYP2C19

8932. MAR02029_EXP_18, EC 1.14.14.1
   2 H+ + O2 + testosterone → 19-hydroxytestosterone + H2O  (cytosol)
   Genes: CYP2S1

8933. MAR02029_EXP_19, EC 1.14.14.1
   2 H+ + O2 + testosterone → 19-hydroxytestosterone + H2O  (cytosol)
   Genes: CYP4F11

8934. MAR02029_EXP_2, EC 1.14.14.1
   2 H+ + O2 + testosterone → 19-hydroxytestosterone + H2O  (cytosol)
   Genes: CYP2D6

8935. MAR02029_EXP_20, EC 1.14.14.1
   2 H+ + O2 + testosterone → 19-hydroxytestosterone + H2O  (cytosol)
   Genes: CYP4Z1

8936. MAR02029_EXP_21, EC 1.14.14.1
   2 H+ + O2 + testosterone → 19-hydroxytestosterone + H2O  (cytosol)
   Genes: CYP4F12

8937. MAR02029_EXP_22, EC 1.14.14.1
   2 H+ + O2 + testosterone → 19-hydroxytestosterone + H2O  (cytosol)
   Genes: CYP4X1

8938. MAR02029_EXP_23, EC 1.14.14.1
   2 H+ + O2 + testosterone → 19-hydroxytestosterone + H2O  (cytosol)
   Genes: CYP4F8

8939. MAR02029_EXP_24, EC 1.14.14.1
   2 H+ + O2 + testosterone → 19-hydroxytestosterone + H2O  (cytosol)
   Genes: CYP2B6

8940. MAR02029_EXP_25, EC 1.14.14.1
   2 H+ + O2 + testosterone → 19-hydroxytestosterone + H2O  (cytosol)
   Genes: CYP2F1

8941. MAR02029_EXP_26, EC 1.14.14.1
   2 H+ + O2 + testosterone → 19-hydroxytestosterone + H2O  (cytosol)
   Genes: CYP2A13

8942. MAR02029_EXP_27, EC 1.14.14.1
   2 H+ + O2 + testosterone → 19-hydroxytestosterone + H2O  (cytosol)
   Genes: CYP2A7

8943. MAR02029_EXP_28, EC 1.14.14.1
   2 H+ + O2 + testosterone → 19-hydroxytestosterone + H2O  (cytosol)
   Genes: CYP2A6

8944. MAR02029_EXP_3, EC 1.14.14.1
   2 H+ + O2 + testosterone → 19-hydroxytestosterone + H2O  (cytosol)
   Genes: CYP3A5

8945. MAR02029_EXP_4, EC 1.14.14.1
   2 H+ + O2 + testosterone → 19-hydroxytestosterone + H2O  (cytosol)
   Genes: CYP2C18

8946. MAR02029_EXP_5, EC 1.14.14.1
   2 H+ + O2 + testosterone → 19-hydroxytestosterone + H2O  (cytosol)
   Genes: CYP2E1

8947. MAR02029_EXP_6, EC 1.14.14.1
   2 H+ + O2 + testosterone → 19-hydroxytestosterone + H2O  (cytosol)
   Genes: CYP2J2

8948. MAR02029_EXP_7, EC 1.14.14.1
   2 H+ + O2 + testosterone → 19-hydroxytestosterone + H2O  (cytosol)
   Genes: CYP19A1

8949. MAR02029_EXP_8, EC 1.14.14.1
   2 H+ + O2 + testosterone → 19-hydroxytestosterone + H2O  (cytosol)
   Genes: CYP1B1

8950. MAR02029_EXP_9, EC 1.14.14.1
   2 H+ + O2 + testosterone → 19-hydroxytestosterone + H2O  (cytosol)
   Genes: CYP2C9

8951. MAR07978, EC 2.8.2.14
   PAPS + testosterone → H+ + PAP + testosterone sulfate  (cytosol)
   Genes: SULT2A1

8952. testosterone:NADP+ 17-oxidoreductase, EC 1.1.1.62, 1.1.1.64
   4-androstene-3,17-dione + H+ + NADPH → NADP+ + testosterone  (cytosol)
   Genes: HSD17B2

8953. testosterone:NADP+ 17-oxidoreductase, EC 1.1.1.62, 1.1.1.64
   4-androstene-3,17-dione + H+ + NADPH → NADP+ + testosterone  (cytosol)
   Genes: HSD17B1

8954. testosterone:NADP+ 17-oxidoreductase, EC 1.1.1.62, 1.1.1.64
   4-androstene-3,17-dione + H+ + NADPH → NADP+ + testosterone  (cytosol)
   Genes: HSD17B3

8955. testosterone:NADP+ 17-oxidoreductase, EC 1.1.1.62, 1.1.1.64
   4-androstene-3,17-dione + H+ + NADPH → NADP+ + testosterone  (cytosol)
   Genes: HSD17B7

8956. testosterone:NADP+ 17-oxidoreductase, EC 1.1.1.62, 1.1.1.64
   4-androstene-3,17-dione + H+ + NADPH → NADP+ + testosterone  (cytosol)
   Genes: HSD17B12

8957. testosterone:NADP+ 17-oxidoreductase, EC 1.1.1.62, 1.1.1.64
   4-androstene-3,17-dione + H+ + NADPH → NADP+ + testosterone  (cytosol)
   Genes: AKR1C3

8958. testosterone:NADP+ 17-oxidoreductase, EC 1.1.1.62, 1.1.1.64
   4-androstene-3,17-dione + H+ + NADPH → NADP+ + testosterone  (cytosol)
   Genes: HSD17B11

8959. testosterone:NADP+ 17-oxidoreductase, EC 1.1.1.62, 1.1.1.64
   4-androstene-3,17-dione + H+ + NADPH → NADP+ + testosterone  (cytosol)
   Genes: HSD17B8

8960. 5alpha-androstane-3,17-dione:NADP+ delta4-oxidoreductase, EC 1.3.1.3, 1.3.99.6
   4-androstene-3,17-dione + H+ + NADPH → 5alpha-androstane-3,17-dione + NADP+  (cytosol)
   Genes: AKR1D1

8961. 5alpha-androstane-3,17-dione:NADP+ delta4-oxidoreductase (reversible), EC 1.3.1.3, 1.3.99.6
   5alpha-androstane-3,17-dione + NADP+ → 4-androstene-3,17-dione + H+ + NADPH  (cytosol)
   Genes: AKR1D1

8962. 19-hydroxyandrostenedione,NADPH---hemoprotein reductase:oxygen 19-oxidoreductase, EC 1.14.14.1
   4-androstene-3,17-dione + 2 H+ + O2 → 19-hydroxyandrostenedione + H2O  (cytosol)
   Genes: CYP3A43

8963. MAR02033_EXP_1, EC 1.14.14.1
   19-hydroxyandrostenedione + 2 H+ + O2 → 19-oxoandrostenedione + 2 H2O  (cytosol)
   Genes: CYP3A43

8964. 19-oxoandrostenedione,NADPH---hemoprotein reductase:oxygen oxidoreductase (aromatizing, formate-forming), EC 1.14.14.1
   19-oxoandrostenedione + NADPH + O2 → estrone + formate + H2O + NADP+  (cytosol)
   Genes: CYP3A43

8965. Estradiol-17beta:NADP+ 17-oxidoreductase, EC 1.1.1.62
   estrone + H+ + NADPH → estradiol-17beta + NADP+  (cytosol)
   Genes: HSD17B6

8966. Estradiol-17beta:NADP+ 17-oxidoreductase, EC 1.1.1.62
   estrone + H+ + NADPH → estradiol-17beta + NADP+  (cytosol)
   Genes: HSD17B2

8967. Estradiol-17beta:NADP+ 17-oxidoreductase, EC 1.1.1.62
   estrone + H+ + NADPH → estradiol-17beta + NADP+  (cytosol)
   Genes: HSD17B1

8968. Estradiol-17beta:NADP+ 17-oxidoreductase, EC 1.1.1.62
   estrone + H+ + NADPH → estradiol-17beta + NADP+  (cytosol)
   Genes: HSD17B7

8969. Estradiol-17beta:NADP+ 17-oxidoreductase, EC 1.1.1.62
   estrone + H+ + NADPH → estradiol-17beta + NADP+  (cytosol)
   Genes: HSD17B12

8970. Estradiol-17beta:NADP+ 17-oxidoreductase, EC 1.1.1.62
   estrone + H+ + NADPH → estradiol-17beta + NADP+  (cytosol)
   Genes: HSD17B11

8971. Estradiol-17beta:NADP+ 17-oxidoreductase, EC 1.1.1.62
   estrone + H+ + NADPH → estradiol-17beta + NADP+  (cytosol)
   Genes: HSD17B8

8972. 3'-Phosphoadenylylsulfate:estrone 3-sulfotransferase, EC 2.8.2.4
   estrone + PAPS → estrone 3-sulfate + H+ + PAP  (cytosol)
   Genes: SULT1E1

8973. Estrone 3-sulfate sulfohydrolase, EC 3.1.6.1, 3.1.6.2
   estrone 3-sulfate + H2O → estrone + H+ + sulfate  (cytosol)
   Genes: ARSD

8974. 3'-Phosphoadenylylsulfate:estrone 3-sulfotransferase, EC 2.8.2.4
   estrone + PAPS → estrone 3-sulfate + H+ + PAP  (cytosol)
   Genes: SULT1A1

8975. Estrone 3-sulfate sulfohydrolase, EC 3.1.6.1, 3.1.6.2
   estrone 3-sulfate + H2O → estrone + H+ + sulfate  (cytosol)
   Genes: STS

8976. 3'-Phosphoadenylylsulfate:estrone 3-sulfotransferase, EC 2.8.2.4
   estrone + PAPS → estrone 3-sulfate + H+ + PAP  (cytosol)
   Genes: SULT1A3

8977. Estrone 3-sulfate sulfohydrolase, EC 3.1.6.1, 3.1.6.2
   estrone 3-sulfate + H2O → estrone + H+ + sulfate  (cytosol)
   Genes: ARSL

8978. MAR02049, EC 1.14.13.67
   estrone + H+ + NADPH + O2 → 4-hydroxyestrone + H2O + NADP+  (cytosol)
   Genes: CYP3A4

8979. MAR02052_EXP_1, EC 2.1.1.6
   4-hydroxyestrone + SAM → 4-methoxyestrone + H+ + SAH  (cytosol)
   Genes: COMT

8980. (reversible), EC 2.1.1.6
   4-methoxyestrone + H+ + SAH → 4-hydroxyestrone + SAM  (cytosol)
   Genes: COMT

8981. MAR02052_EXP_2, EC 2.1.1.6
   4-hydroxyestrone + SAM → 4-methoxyestrone + H+ + SAH  (cytosol)
   Genes: LRRC51

8982. (reversible), EC 2.1.1.6
   4-methoxyestrone + H+ + SAH → 4-hydroxyestrone + SAM  (cytosol)
   Genes: LRRC51

8983. MAR02076_EXP_1, EC 1.11.1.7, 1.11.1.8, 1.11.2.2
   4-hydroxyestrone + H+ + H2O2 → estrone-3,4-semiquinone + 2 H2O  (cytosol)
   Genes: MPO

8984. (reversible), EC 1.11.1.7, 1.11.1.8, 1.11.2.2
   estrone-3,4-semiquinone + 2 H2O → 4-hydroxyestrone + H+ + H2O2  (cytosol)
   Genes: MPO

8985. MAR02076_EXP_2, EC 1.11.1.7, 1.11.1.8, 1.11.2.2
   4-hydroxyestrone + H+ + H2O2 → estrone-3,4-semiquinone + 2 H2O  (cytosol)
   Genes: TPO

8986. (reversible), EC 1.11.1.7, 1.11.1.8, 1.11.2.2
   estrone-3,4-semiquinone + 2 H2O → 4-hydroxyestrone + H+ + H2O2  (cytosol)
   Genes: TPO

8987. MAR02076_EXP_3, EC 1.11.1.7, 1.11.1.8, 1.11.2.2
   4-hydroxyestrone + H+ + H2O2 → estrone-3,4-semiquinone + 2 H2O  (cytosol)
   Genes: PRDX6

8988. (reversible), EC 1.11.1.7, 1.11.1.8, 1.11.2.2
   estrone-3,4-semiquinone + 2 H2O → 4-hydroxyestrone + H+ + H2O2  (cytosol)
   Genes: PRDX6

8989. MAR02076_EXP_4, EC 1.11.1.7, 1.11.1.8, 1.11.2.2
   4-hydroxyestrone + H+ + H2O2 → estrone-3,4-semiquinone + 2 H2O  (cytosol)
   Genes: EPX

8990. (reversible), EC 1.11.1.7, 1.11.1.8, 1.11.2.2
   estrone-3,4-semiquinone + 2 H2O → 4-hydroxyestrone + H+ + H2O2  (cytosol)
   Genes: EPX

8991. MAR02076_EXP_5, EC 1.11.1.7, 1.11.1.8, 1.11.2.2
   4-hydroxyestrone + H+ + H2O2 → estrone-3,4-semiquinone + 2 H2O  (cytosol)
   Genes: LPO

8992. (reversible), EC 1.11.1.7, 1.11.1.8, 1.11.2.2
   estrone-3,4-semiquinone + 2 H2O → 4-hydroxyestrone + H+ + H2O2  (cytosol)
   Genes: LPO

8993. MAR02079
   estrone-3,4-semiquinone + O2 → estrone-3,4-quinone + H+ + O2-  (cytosol)

8994. MAR02053_EXP_1, EC 1.14.14.1
   estrone + H+ + NADPH + O2 → 16alpha-hydroxyestrone + H2O + NADP+  (cytosol)
   Genes: CYP3A43

8995. MAR02053_EXP_10, EC 1.14.14.1
   estrone + H+ + NADPH + O2 → 16alpha-hydroxyestrone + H2O + NADP+  (cytosol)
   Genes: CYP2C8

8996. MAR02053_EXP_11, EC 1.14.14.1
   estrone + H+ + NADPH + O2 → 16alpha-hydroxyestrone + H2O + NADP+  (cytosol)
   Genes: CYP1A1

8997. MAR02053_EXP_12, EC 1.14.14.1
   estrone + H+ + NADPH + O2 → 16alpha-hydroxyestrone + H2O + NADP+  (cytosol)
   Genes: CYP1A2

8998. MAR02053_EXP_13, EC 1.14.14.1
   estrone + H+ + NADPH + O2 → 16alpha-hydroxyestrone + H2O + NADP+  (cytosol)
   Genes: CYP4B1

8999. MAR02053_EXP_14, EC 1.14.14.1
   estrone + H+ + NADPH + O2 → 16alpha-hydroxyestrone + H2O + NADP+  (cytosol)
   Genes: CYP2U1

9000. MAR02053_EXP_15, EC 1.14.14.1
   estrone + H+ + NADPH + O2 → 16alpha-hydroxyestrone + H2O + NADP+  (cytosol)
   Genes: CYP3A4

9001. MAR02053_EXP_16, EC 1.14.14.1
   estrone + H+ + NADPH + O2 → 16alpha-hydroxyestrone + H2O + NADP+  (cytosol)
   Genes: CYP3A7

9002. MAR02053_EXP_17, EC 1.14.14.1
   estrone + H+ + NADPH + O2 → 16alpha-hydroxyestrone + H2O + NADP+  (cytosol)
   Genes: CYP2C19

9003. MAR02053_EXP_18, EC 1.14.14.1
   estrone + H+ + NADPH + O2 → 16alpha-hydroxyestrone + H2O + NADP+  (cytosol)
   Genes: CYP2S1

9004. MAR02053_EXP_19, EC 1.14.14.1
   estrone + H+ + NADPH + O2 → 16alpha-hydroxyestrone + H2O + NADP+  (cytosol)
   Genes: CYP4F11

9005. MAR02053_EXP_2, EC 1.14.14.1
   estrone + H+ + NADPH + O2 → 16alpha-hydroxyestrone + H2O + NADP+  (cytosol)
   Genes: CYP2D6

9006. MAR02053_EXP_20, EC 1.14.14.1
   estrone + H+ + NADPH + O2 → 16alpha-hydroxyestrone + H2O + NADP+  (cytosol)
   Genes: CYP4Z1

9007. MAR02053_EXP_21, EC 1.14.14.1
   estrone + H+ + NADPH + O2 → 16alpha-hydroxyestrone + H2O + NADP+  (cytosol)
   Genes: CYP4F12

9008. MAR02053_EXP_22, EC 1.14.14.1
   estrone + H+ + NADPH + O2 → 16alpha-hydroxyestrone + H2O + NADP+  (cytosol)
   Genes: CYP4X1

9009. MAR02053_EXP_23, EC 1.14.14.1
   estrone + H+ + NADPH + O2 → 16alpha-hydroxyestrone + H2O + NADP+  (cytosol)
   Genes: CYP4F8

9010. MAR02053_EXP_24, EC 1.14.14.1
   estrone + H+ + NADPH + O2 → 16alpha-hydroxyestrone + H2O + NADP+  (cytosol)
   Genes: CYP2B6

9011. MAR02053_EXP_25, EC 1.14.14.1
   estrone + H+ + NADPH + O2 → 16alpha-hydroxyestrone + H2O + NADP+  (cytosol)
   Genes: CYP2F1

9012. MAR02053_EXP_26, EC 1.14.14.1
   estrone + H+ + NADPH + O2 → 16alpha-hydroxyestrone + H2O + NADP+  (cytosol)
   Genes: CYP2A13

9013. MAR02053_EXP_27, EC 1.14.14.1
   estrone + H+ + NADPH + O2 → 16alpha-hydroxyestrone + H2O + NADP+  (cytosol)
   Genes: CYP2A7

9014. MAR02053_EXP_28, EC 1.14.14.1
   estrone + H+ + NADPH + O2 → 16alpha-hydroxyestrone + H2O + NADP+  (cytosol)
   Genes: CYP2A6

9015. MAR02053_EXP_3, EC 1.14.14.1
   estrone + H+ + NADPH + O2 → 16alpha-hydroxyestrone + H2O + NADP+  (cytosol)
   Genes: CYP3A5

9016. MAR02053_EXP_4, EC 1.14.14.1
   estrone + H+ + NADPH + O2 → 16alpha-hydroxyestrone + H2O + NADP+  (cytosol)
   Genes: CYP2C18

9017. MAR02053_EXP_5, EC 1.14.14.1
   estrone + H+ + NADPH + O2 → 16alpha-hydroxyestrone + H2O + NADP+  (cytosol)
   Genes: CYP2E1

9018. MAR02053_EXP_6, EC 1.14.14.1
   estrone + H+ + NADPH + O2 → 16alpha-hydroxyestrone + H2O + NADP+  (cytosol)
   Genes: CYP2J2

9019. MAR02053_EXP_7, EC 1.14.14.1
   estrone + H+ + NADPH + O2 → 16alpha-hydroxyestrone + H2O + NADP+  (cytosol)
   Genes: CYP19A1

9020. MAR02053_EXP_8, EC 1.14.14.1
   estrone + H+ + NADPH + O2 → 16alpha-hydroxyestrone + H2O + NADP+  (cytosol)
   Genes: CYP1B1

9021. MAR02053_EXP_9, EC 1.14.14.1
   estrone + H+ + NADPH + O2 → 16alpha-hydroxyestrone + H2O + NADP+  (cytosol)
   Genes: CYP2C9

9022. MAR02055, EC 1.14.13.67
   estrone + H+ + NADPH + O2 → 2-hydroxyestrone + H2O + NADP+  (cytosol)
   Genes: CYP3A4

9023. S-adenosyl-L-methionine:2-Hydroxyestrone O-methyltransferase, EC 2.1.1.6
   2-hydroxyestrone + SAM → 2-methoxyestrone + H+ + SAH  (cytosol)
   Genes: COMT

9024. S-adenosyl-L-methionine:2-Hydroxyestrone O-methyltransferase (reversible), EC 2.1.1.6
   2-methoxyestrone + H+ + SAH → 2-hydroxyestrone + SAM  (cytosol)
   Genes: COMT

9025. S-adenosyl-L-methionine:2-Hydroxyestrone O-methyltransferase, EC 2.1.1.6
   2-hydroxyestrone + SAM → 2-methoxyestrone + H+ + SAH  (cytosol)
   Genes: LRRC51

9026. S-adenosyl-L-methionine:2-Hydroxyestrone O-methyltransferase (reversible), EC 2.1.1.6
   2-methoxyestrone + H+ + SAH → 2-hydroxyestrone + SAM  (cytosol)
   Genes: LRRC51

9027. (reversible), EC 2.1.1.6
   2-hydroxyestrone + SAM → 2-hydroxy-3-methoxyestrone + H+ + SAH  (cytosol)
   Genes: COMT

9028. MAR02060_EXP_1, EC 2.1.1.6
   2-hydroxy-3-methoxyestrone + H+ + SAH → 2-hydroxyestrone + SAM  (cytosol)
   Genes: COMT

9029. (reversible), EC 2.1.1.6
   2-hydroxyestrone + SAM → 2-hydroxy-3-methoxyestrone + H+ + SAH  (cytosol)
   Genes: LRRC51

9030. MAR02060_EXP_2, EC 2.1.1.6
   2-hydroxy-3-methoxyestrone + H+ + SAH → 2-hydroxyestrone + SAM  (cytosol)
   Genes: LRRC51

9031. MAR02061_EXP_1, EC 1.11.1.7, 1.11.1.8, 1.11.2.2
   2-hydroxyestrone + H+ + H2O2 → estrone-2,3-semiquinone + 2 H2O  (cytosol)
   Genes: MPO

9032. (reversible), EC 1.11.1.7, 1.11.1.8, 1.11.2.2
   estrone-2,3-semiquinone + 2 H2O → 2-hydroxyestrone + H+ + H2O2  (cytosol)
   Genes: MPO

9033. MAR02061_EXP_2, EC 1.11.1.7, 1.11.1.8, 1.11.2.2
   2-hydroxyestrone + H+ + H2O2 → estrone-2,3-semiquinone + 2 H2O  (cytosol)
   Genes: TPO

9034. (reversible), EC 1.11.1.7, 1.11.1.8, 1.11.2.2
   estrone-2,3-semiquinone + 2 H2O → 2-hydroxyestrone + H+ + H2O2  (cytosol)
   Genes: TPO

9035. MAR02061_EXP_3, EC 1.11.1.7, 1.11.1.8, 1.11.2.2
   2-hydroxyestrone + H+ + H2O2 → estrone-2,3-semiquinone + 2 H2O  (cytosol)
   Genes: PRDX6

9036. (reversible), EC 1.11.1.7, 1.11.1.8, 1.11.2.2
   estrone-2,3-semiquinone + 2 H2O → 2-hydroxyestrone + H+ + H2O2  (cytosol)
   Genes: PRDX6

9037. MAR02061_EXP_4, EC 1.11.1.7, 1.11.1.8, 1.11.2.2
   2-hydroxyestrone + H+ + H2O2 → estrone-2,3-semiquinone + 2 H2O  (cytosol)
   Genes: EPX

9038. (reversible), EC 1.11.1.7, 1.11.1.8, 1.11.2.2
   estrone-2,3-semiquinone + 2 H2O → 2-hydroxyestrone + H+ + H2O2  (cytosol)
   Genes: EPX

9039. MAR02061_EXP_5, EC 1.11.1.7, 1.11.1.8, 1.11.2.2
   2-hydroxyestrone + H+ + H2O2 → estrone-2,3-semiquinone + 2 H2O  (cytosol)
   Genes: LPO

9040. (reversible), EC 1.11.1.7, 1.11.1.8, 1.11.2.2
   estrone-2,3-semiquinone + 2 H2O → 2-hydroxyestrone + H+ + H2O2  (cytosol)
   Genes: LPO

9041. MAR02064
   estrone-2,3-semiquinone + O2 → estrone-2,3-quinone + H+ + O2-  (cytosol)

9042. 19-oxoandrostenedione,NADPH---hemoprotein reductase:oxygen oxidoreductase (aromatizing, formate-forming), EC 1.14.14.1
   19-oxoandrostenedione + NADPH + O2 → estrone + formate + H2O + NADP+  (cytosol)
   Genes: CYP2C8

9043. 19-oxoandrostenedione,NADPH---hemoprotein reductase:oxygen oxidoreductase (aromatizing, formate-forming), EC 1.14.14.1
   19-oxoandrostenedione + NADPH + O2 → estrone + formate + H2O + NADP+  (cytosol)
   Genes: CYP1A1

9044. 19-oxoandrostenedione,NADPH---hemoprotein reductase:oxygen oxidoreductase (aromatizing, formate-forming), EC 1.14.14.1
   19-oxoandrostenedione + NADPH + O2 → estrone + formate + H2O + NADP+  (cytosol)
   Genes: CYP1A2

9045. 19-oxoandrostenedione,NADPH---hemoprotein reductase:oxygen oxidoreductase (aromatizing, formate-forming), EC 1.14.14.1
   19-oxoandrostenedione + NADPH + O2 → estrone + formate + H2O + NADP+  (cytosol)
   Genes: CYP4B1

9046. 19-oxoandrostenedione,NADPH---hemoprotein reductase:oxygen oxidoreductase (aromatizing, formate-forming), EC 1.14.14.1
   19-oxoandrostenedione + NADPH + O2 → estrone + formate + H2O + NADP+  (cytosol)
   Genes: CYP2U1

9047. 19-oxoandrostenedione,NADPH---hemoprotein reductase:oxygen oxidoreductase (aromatizing, formate-forming), EC 1.14.14.1
   19-oxoandrostenedione + NADPH + O2 → estrone + formate + H2O + NADP+  (cytosol)
   Genes: CYP3A4

9048. 19-oxoandrostenedione,NADPH---hemoprotein reductase:oxygen oxidoreductase (aromatizing, formate-forming), EC 1.14.14.1
   19-oxoandrostenedione + NADPH + O2 → estrone + formate + H2O + NADP+  (cytosol)
   Genes: CYP3A7

9049. 19-oxoandrostenedione,NADPH---hemoprotein reductase:oxygen oxidoreductase (aromatizing, formate-forming), EC 1.14.14.1
   19-oxoandrostenedione + NADPH + O2 → estrone + formate + H2O + NADP+  (cytosol)
   Genes: CYP2C19

9050. 19-oxoandrostenedione,NADPH---hemoprotein reductase:oxygen oxidoreductase (aromatizing, formate-forming), EC 1.14.14.1
   19-oxoandrostenedione + NADPH + O2 → estrone + formate + H2O + NADP+  (cytosol)
   Genes: CYP2S1

9051. 19-oxoandrostenedione,NADPH---hemoprotein reductase:oxygen oxidoreductase (aromatizing, formate-forming), EC 1.14.14.1
   19-oxoandrostenedione + NADPH + O2 → estrone + formate + H2O + NADP+  (cytosol)
   Genes: CYP4F11

9052. 19-oxoandrostenedione,NADPH---hemoprotein reductase:oxygen oxidoreductase (aromatizing, formate-forming), EC 1.14.14.1
   19-oxoandrostenedione + NADPH + O2 → estrone + formate + H2O + NADP+  (cytosol)
   Genes: CYP2D6

9053. 19-oxoandrostenedione,NADPH---hemoprotein reductase:oxygen oxidoreductase (aromatizing, formate-forming), EC 1.14.14.1
   19-oxoandrostenedione + NADPH + O2 → estrone + formate + H2O + NADP+  (cytosol)
   Genes: CYP4Z1

9054. 19-oxoandrostenedione,NADPH---hemoprotein reductase:oxygen oxidoreductase (aromatizing, formate-forming), EC 1.14.14.1
   19-oxoandrostenedione + NADPH + O2 → estrone + formate + H2O + NADP+  (cytosol)
   Genes: CYP4F12

9055. 19-oxoandrostenedione,NADPH---hemoprotein reductase:oxygen oxidoreductase (aromatizing, formate-forming), EC 1.14.14.1
   19-oxoandrostenedione + NADPH + O2 → estrone + formate + H2O + NADP+  (cytosol)
   Genes: CYP4X1

9056. 19-oxoandrostenedione,NADPH---hemoprotein reductase:oxygen oxidoreductase (aromatizing, formate-forming), EC 1.14.14.1
   19-oxoandrostenedione + NADPH + O2 → estrone + formate + H2O + NADP+  (cytosol)
   Genes: CYP4F8

9057. 19-oxoandrostenedione,NADPH---hemoprotein reductase:oxygen oxidoreductase (aromatizing, formate-forming), EC 1.14.14.1
   19-oxoandrostenedione + NADPH + O2 → estrone + formate + H2O + NADP+  (cytosol)
   Genes: CYP2B6

9058. 19-oxoandrostenedione,NADPH---hemoprotein reductase:oxygen oxidoreductase (aromatizing, formate-forming), EC 1.14.14.1
   19-oxoandrostenedione + NADPH + O2 → estrone + formate + H2O + NADP+  (cytosol)
   Genes: CYP2F1

9059. 19-oxoandrostenedione,NADPH---hemoprotein reductase:oxygen oxidoreductase (aromatizing, formate-forming), EC 1.14.14.1
   19-oxoandrostenedione + NADPH + O2 → estrone + formate + H2O + NADP+  (cytosol)
   Genes: CYP2A13

9060. 19-oxoandrostenedione,NADPH---hemoprotein reductase:oxygen oxidoreductase (aromatizing, formate-forming), EC 1.14.14.1
   19-oxoandrostenedione + NADPH + O2 → estrone + formate + H2O + NADP+  (cytosol)
   Genes: CYP2A7

9061. 19-oxoandrostenedione,NADPH---hemoprotein reductase:oxygen oxidoreductase (aromatizing, formate-forming), EC 1.14.14.1
   19-oxoandrostenedione + NADPH + O2 → estrone + formate + H2O + NADP+  (cytosol)
   Genes: CYP2A6

9062. 19-oxoandrostenedione,NADPH---hemoprotein reductase:oxygen oxidoreductase (aromatizing, formate-forming), EC 1.14.14.1
   19-oxoandrostenedione + NADPH + O2 → estrone + formate + H2O + NADP+  (cytosol)
   Genes: CYP3A5

9063. 19-oxoandrostenedione,NADPH---hemoprotein reductase:oxygen oxidoreductase (aromatizing, formate-forming), EC 1.14.14.1
   19-oxoandrostenedione + NADPH + O2 → estrone + formate + H2O + NADP+  (cytosol)
   Genes: CYP2C18

9064. 19-oxoandrostenedione,NADPH---hemoprotein reductase:oxygen oxidoreductase (aromatizing, formate-forming), EC 1.14.14.1
   19-oxoandrostenedione + NADPH + O2 → estrone + formate + H2O + NADP+  (cytosol)
   Genes: CYP2E1

9065. 19-oxoandrostenedione,NADPH---hemoprotein reductase:oxygen oxidoreductase (aromatizing, formate-forming), EC 1.14.14.1
   19-oxoandrostenedione + NADPH + O2 → estrone + formate + H2O + NADP+  (cytosol)
   Genes: CYP2J2

9066. 19-oxoandrostenedione,NADPH---hemoprotein reductase:oxygen oxidoreductase (aromatizing, formate-forming), EC 1.14.14.1
   19-oxoandrostenedione + NADPH + O2 → estrone + formate + H2O + NADP+  (cytosol)
   Genes: CYP19A1

9067. 19-oxoandrostenedione,NADPH---hemoprotein reductase:oxygen oxidoreductase (aromatizing, formate-forming), EC 1.14.14.1
   19-oxoandrostenedione + NADPH + O2 → estrone + formate + H2O + NADP+  (cytosol)
   Genes: CYP1B1

9068. 19-oxoandrostenedione,NADPH---hemoprotein reductase:oxygen oxidoreductase (aromatizing, formate-forming), EC 1.14.14.1
   19-oxoandrostenedione + NADPH + O2 → estrone + formate + H2O + NADP+  (cytosol)
   Genes: CYP2C9

9069. MAR02033_EXP_10, EC 1.14.14.1
   19-hydroxyandrostenedione + 2 H+ + O2 → 19-oxoandrostenedione + 2 H2O  (cytosol)
   Genes: CYP2C8

9070. MAR02033_EXP_11, EC 1.14.14.1
   19-hydroxyandrostenedione + 2 H+ + O2 → 19-oxoandrostenedione + 2 H2O  (cytosol)
   Genes: CYP1A1

9071. MAR02033_EXP_12, EC 1.14.14.1
   19-hydroxyandrostenedione + 2 H+ + O2 → 19-oxoandrostenedione + 2 H2O  (cytosol)
   Genes: CYP1A2

9072. MAR02033_EXP_13, EC 1.14.14.1
   19-hydroxyandrostenedione + 2 H+ + O2 → 19-oxoandrostenedione + 2 H2O  (cytosol)
   Genes: CYP4B1

9073. MAR02033_EXP_14, EC 1.14.14.1
   19-hydroxyandrostenedione + 2 H+ + O2 → 19-oxoandrostenedione + 2 H2O  (cytosol)
   Genes: CYP2U1

9074. MAR02033_EXP_15, EC 1.14.14.1
   19-hydroxyandrostenedione + 2 H+ + O2 → 19-oxoandrostenedione + 2 H2O  (cytosol)
   Genes: CYP3A4

9075. MAR02033_EXP_16, EC 1.14.14.1
   19-hydroxyandrostenedione + 2 H+ + O2 → 19-oxoandrostenedione + 2 H2O  (cytosol)
   Genes: CYP3A7

9076. MAR02033_EXP_17, EC 1.14.14.1
   19-hydroxyandrostenedione + 2 H+ + O2 → 19-oxoandrostenedione + 2 H2O  (cytosol)
   Genes: CYP2C19

9077. MAR02033_EXP_18, EC 1.14.14.1
   19-hydroxyandrostenedione + 2 H+ + O2 → 19-oxoandrostenedione + 2 H2O  (cytosol)
   Genes: CYP2S1

9078. MAR02033_EXP_19, EC 1.14.14.1
   19-hydroxyandrostenedione + 2 H+ + O2 → 19-oxoandrostenedione + 2 H2O  (cytosol)
   Genes: CYP4F11

9079. MAR02033_EXP_2, EC 1.14.14.1
   19-hydroxyandrostenedione + 2 H+ + O2 → 19-oxoandrostenedione + 2 H2O  (cytosol)
   Genes: CYP2D6

9080. MAR02033_EXP_20, EC 1.14.14.1
   19-hydroxyandrostenedione + 2 H+ + O2 → 19-oxoandrostenedione + 2 H2O  (cytosol)
   Genes: CYP4Z1

9081. MAR02033_EXP_21, EC 1.14.14.1
   19-hydroxyandrostenedione + 2 H+ + O2 → 19-oxoandrostenedione + 2 H2O  (cytosol)
   Genes: CYP4F12

9082. MAR02033_EXP_22, EC 1.14.14.1
   19-hydroxyandrostenedione + 2 H+ + O2 → 19-oxoandrostenedione + 2 H2O  (cytosol)
   Genes: CYP4X1

9083. MAR02033_EXP_23, EC 1.14.14.1
   19-hydroxyandrostenedione + 2 H+ + O2 → 19-oxoandrostenedione + 2 H2O  (cytosol)
   Genes: CYP4F8

9084. MAR02033_EXP_24, EC 1.14.14.1
   19-hydroxyandrostenedione + 2 H+ + O2 → 19-oxoandrostenedione + 2 H2O  (cytosol)
   Genes: CYP2B6

9085. MAR02033_EXP_25, EC 1.14.14.1
   19-hydroxyandrostenedione + 2 H+ + O2 → 19-oxoandrostenedione + 2 H2O  (cytosol)
   Genes: CYP2F1

9086. MAR02033_EXP_26, EC 1.14.14.1
   19-hydroxyandrostenedione + 2 H+ + O2 → 19-oxoandrostenedione + 2 H2O  (cytosol)
   Genes: CYP2A13

9087. MAR02033_EXP_27, EC 1.14.14.1
   19-hydroxyandrostenedione + 2 H+ + O2 → 19-oxoandrostenedione + 2 H2O  (cytosol)
   Genes: CYP2A7

9088. MAR02033_EXP_28, EC 1.14.14.1
   19-hydroxyandrostenedione + 2 H+ + O2 → 19-oxoandrostenedione + 2 H2O  (cytosol)
   Genes: CYP2A6

9089. MAR02033_EXP_3, EC 1.14.14.1
   19-hydroxyandrostenedione + 2 H+ + O2 → 19-oxoandrostenedione + 2 H2O  (cytosol)
   Genes: CYP3A5

9090. MAR02033_EXP_4, EC 1.14.14.1
   19-hydroxyandrostenedione + 2 H+ + O2 → 19-oxoandrostenedione + 2 H2O  (cytosol)
   Genes: CYP2C18

9091. MAR02033_EXP_5, EC 1.14.14.1
   19-hydroxyandrostenedione + 2 H+ + O2 → 19-oxoandrostenedione + 2 H2O  (cytosol)
   Genes: CYP2E1

9092. MAR02033_EXP_6, EC 1.14.14.1
   19-hydroxyandrostenedione + 2 H+ + O2 → 19-oxoandrostenedione + 2 H2O  (cytosol)
   Genes: CYP2J2

9093. MAR02033_EXP_7, EC 1.14.14.1
   19-hydroxyandrostenedione + 2 H+ + O2 → 19-oxoandrostenedione + 2 H2O  (cytosol)
   Genes: CYP19A1

9094. MAR02033_EXP_8, EC 1.14.14.1
   19-hydroxyandrostenedione + 2 H+ + O2 → 19-oxoandrostenedione + 2 H2O  (cytosol)
   Genes: CYP1B1

9095. MAR02033_EXP_9, EC 1.14.14.1
   19-hydroxyandrostenedione + 2 H+ + O2 → 19-oxoandrostenedione + 2 H2O  (cytosol)
   Genes: CYP2C9

9096. 19-hydroxyandrostenedione,NADPH---hemoprotein reductase:oxygen 19-oxidoreductase, EC 1.14.14.1
   4-androstene-3,17-dione + 2 H+ + O2 → 19-hydroxyandrostenedione + H2O  (cytosol)
   Genes: CYP2C8

9097. 19-hydroxyandrostenedione,NADPH---hemoprotein reductase:oxygen 19-oxidoreductase, EC 1.14.14.1
   4-androstene-3,17-dione + 2 H+ + O2 → 19-hydroxyandrostenedione + H2O  (cytosol)
   Genes: CYP1A1

9098. 19-hydroxyandrostenedione,NADPH---hemoprotein reductase:oxygen 19-oxidoreductase, EC 1.14.14.1
   4-androstene-3,17-dione + 2 H+ + O2 → 19-hydroxyandrostenedione + H2O  (cytosol)
   Genes: CYP1A2

9099. 19-hydroxyandrostenedione,NADPH---hemoprotein reductase:oxygen 19-oxidoreductase, EC 1.14.14.1
   4-androstene-3,17-dione + 2 H+ + O2 → 19-hydroxyandrostenedione + H2O  (cytosol)
   Genes: CYP4B1

9100. 19-hydroxyandrostenedione,NADPH---hemoprotein reductase:oxygen 19-oxidoreductase, EC 1.14.14.1
   4-androstene-3,17-dione + 2 H+ + O2 → 19-hydroxyandrostenedione + H2O  (cytosol)
   Genes: CYP2U1

9101. 19-hydroxyandrostenedione,NADPH---hemoprotein reductase:oxygen 19-oxidoreductase, EC 1.14.14.1
   4-androstene-3,17-dione + 2 H+ + O2 → 19-hydroxyandrostenedione + H2O  (cytosol)
   Genes: CYP3A4

9102. 19-hydroxyandrostenedione,NADPH---hemoprotein reductase:oxygen 19-oxidoreductase, EC 1.14.14.1
   4-androstene-3,17-dione + 2 H+ + O2 → 19-hydroxyandrostenedione + H2O  (cytosol)
   Genes: CYP3A7

9103. 19-hydroxyandrostenedione,NADPH---hemoprotein reductase:oxygen 19-oxidoreductase, EC 1.14.14.1
   4-androstene-3,17-dione + 2 H+ + O2 → 19-hydroxyandrostenedione + H2O  (cytosol)
   Genes: CYP2C19

9104. 19-hydroxyandrostenedione,NADPH---hemoprotein reductase:oxygen 19-oxidoreductase, EC 1.14.14.1
   4-androstene-3,17-dione + 2 H+ + O2 → 19-hydroxyandrostenedione + H2O  (cytosol)
   Genes: CYP2S1

9105. 19-hydroxyandrostenedione,NADPH---hemoprotein reductase:oxygen 19-oxidoreductase, EC 1.14.14.1
   4-androstene-3,17-dione + 2 H+ + O2 → 19-hydroxyandrostenedione + H2O  (cytosol)
   Genes: CYP4F11

9106. 19-hydroxyandrostenedione,NADPH---hemoprotein reductase:oxygen 19-oxidoreductase, EC 1.14.14.1
   4-androstene-3,17-dione + 2 H+ + O2 → 19-hydroxyandrostenedione + H2O  (cytosol)
   Genes: CYP2D6

9107. 19-hydroxyandrostenedione,NADPH---hemoprotein reductase:oxygen 19-oxidoreductase, EC 1.14.14.1
   4-androstene-3,17-dione + 2 H+ + O2 → 19-hydroxyandrostenedione + H2O  (cytosol)
   Genes: CYP4Z1

9108. 19-hydroxyandrostenedione,NADPH---hemoprotein reductase:oxygen 19-oxidoreductase, EC 1.14.14.1
   4-androstene-3,17-dione + 2 H+ + O2 → 19-hydroxyandrostenedione + H2O  (cytosol)
   Genes: CYP4F12

9109. 19-hydroxyandrostenedione,NADPH---hemoprotein reductase:oxygen 19-oxidoreductase, EC 1.14.14.1
   4-androstene-3,17-dione + 2 H+ + O2 → 19-hydroxyandrostenedione + H2O  (cytosol)
   Genes: CYP4X1

9110. 19-hydroxyandrostenedione,NADPH---hemoprotein reductase:oxygen 19-oxidoreductase, EC 1.14.14.1
   4-androstene-3,17-dione + 2 H+ + O2 → 19-hydroxyandrostenedione + H2O  (cytosol)
   Genes: CYP4F8

9111. 19-hydroxyandrostenedione,NADPH---hemoprotein reductase:oxygen 19-oxidoreductase, EC 1.14.14.1
   4-androstene-3,17-dione + 2 H+ + O2 → 19-hydroxyandrostenedione + H2O  (cytosol)
   Genes: CYP2B6

9112. 19-hydroxyandrostenedione,NADPH---hemoprotein reductase:oxygen 19-oxidoreductase, EC 1.14.14.1
   4-androstene-3,17-dione + 2 H+ + O2 → 19-hydroxyandrostenedione + H2O  (cytosol)
   Genes: CYP2F1

9113. 19-hydroxyandrostenedione,NADPH---hemoprotein reductase:oxygen 19-oxidoreductase, EC 1.14.14.1
   4-androstene-3,17-dione + 2 H+ + O2 → 19-hydroxyandrostenedione + H2O  (cytosol)
   Genes: CYP2A13

9114. 19-hydroxyandrostenedione,NADPH---hemoprotein reductase:oxygen 19-oxidoreductase, EC 1.14.14.1
   4-androstene-3,17-dione + 2 H+ + O2 → 19-hydroxyandrostenedione + H2O  (cytosol)
   Genes: CYP2A7

9115. 19-hydroxyandrostenedione,NADPH---hemoprotein reductase:oxygen 19-oxidoreductase, EC 1.14.14.1
   4-androstene-3,17-dione + 2 H+ + O2 → 19-hydroxyandrostenedione + H2O  (cytosol)
   Genes: CYP2A6

9116. 19-hydroxyandrostenedione,NADPH---hemoprotein reductase:oxygen 19-oxidoreductase, EC 1.14.14.1
   4-androstene-3,17-dione + 2 H+ + O2 → 19-hydroxyandrostenedione + H2O  (cytosol)
   Genes: CYP3A5

9117. 19-hydroxyandrostenedione,NADPH---hemoprotein reductase:oxygen 19-oxidoreductase, EC 1.14.14.1
   4-androstene-3,17-dione + 2 H+ + O2 → 19-hydroxyandrostenedione + H2O  (cytosol)
   Genes: CYP2C18

9118. 19-hydroxyandrostenedione,NADPH---hemoprotein reductase:oxygen 19-oxidoreductase, EC 1.14.14.1
   4-androstene-3,17-dione + 2 H+ + O2 → 19-hydroxyandrostenedione + H2O  (cytosol)
   Genes: CYP2E1

9119. 19-hydroxyandrostenedione,NADPH---hemoprotein reductase:oxygen 19-oxidoreductase, EC 1.14.14.1
   4-androstene-3,17-dione + 2 H+ + O2 → 19-hydroxyandrostenedione + H2O  (cytosol)
   Genes: CYP2J2

9120. 19-hydroxyandrostenedione,NADPH---hemoprotein reductase:oxygen 19-oxidoreductase, EC 1.14.14.1
   4-androstene-3,17-dione + 2 H+ + O2 → 19-hydroxyandrostenedione + H2O  (cytosol)
   Genes: CYP19A1

9121. 19-hydroxyandrostenedione,NADPH---hemoprotein reductase:oxygen 19-oxidoreductase, EC 1.14.14.1
   4-androstene-3,17-dione + 2 H+ + O2 → 19-hydroxyandrostenedione + H2O  (cytosol)
   Genes: CYP1B1

9122. 19-hydroxyandrostenedione,NADPH---hemoprotein reductase:oxygen 19-oxidoreductase, EC 1.14.14.1
   4-androstene-3,17-dione + 2 H+ + O2 → 19-hydroxyandrostenedione + H2O  (cytosol)
   Genes: CYP2C9

9123. Hydroxylation of Androst-4-Ene-3, 17-Dione, EC 1.14.14.1
   4-androstene-3,17-dione + H+ + NADPH + O2 → H2O + NADP+ + 19-Hydroxyandrost-4-Ene-3,17-Dione  (cytosol)
   Genes: CYP2D6

9124. Androsterone:NAD+ oxidoreductase, EC 1.1.1.209, 1.1.1.213, 1.1.1.50
   5alpha-androstane-3,17-dione + H+ + NADH → androsterone + NAD+  (cytosol)
   Genes: AKR1C2

9125. Androsterone:NAD+ oxidoreductase, EC 1.1.1.209, 1.1.1.213, 1.1.1.50
   5alpha-androstane-3,17-dione + H+ + NADH → androsterone + NAD+  (cytosol)
   Genes: AKR1C1

9126. Androsterone:NAD+ oxidoreductase, EC 1.1.1.209, 1.1.1.213, 1.1.1.50
   5alpha-androstane-3,17-dione + H+ + NADH → androsterone + NAD+  (cytosol)
   Genes: AKR1C3

9127. Androsterone:NAD+ oxidoreductase, EC 1.1.1.209, 1.1.1.213, 1.1.1.50
   5alpha-androstane-3,17-dione + H+ + NADH → androsterone + NAD+  (cytosol)
   Genes: AKR1C4

9128. Androsterone:NADP+ oxidoreductase, EC 1.1.1.209, 1.1.1.213, 1.1.1.50
   5alpha-androstane-3,17-dione + H+ + NADPH → androsterone + NADP+  (cytosol)
   Genes: AKR1C2

9129. Androsterone:NADP+ oxidoreductase, EC 1.1.1.209, 1.1.1.213, 1.1.1.50
   5alpha-androstane-3,17-dione + H+ + NADPH → androsterone + NADP+  (cytosol)
   Genes: AKR1C1

9130. Androsterone:NADP+ oxidoreductase, EC 1.1.1.209, 1.1.1.213, 1.1.1.50
   5alpha-androstane-3,17-dione + H+ + NADPH → androsterone + NADP+  (cytosol)
   Genes: AKR1C3

9131. Androsterone:NADP+ oxidoreductase, EC 1.1.1.209, 1.1.1.213, 1.1.1.50
   5alpha-androstane-3,17-dione + H+ + NADPH → androsterone + NADP+  (cytosol)
   Genes: AKR1C4

9132. MAR01970_EXP_2, EC 5.3.3.1
   5-androstene-3,17-dione + H+ + NAD+ → 4-androstene-3,17-dione + NADH  (cytosol)
   Genes: HSD3B2

9133. dehydroepiandrosterone:NAD+ oxidoreductase, EC 1.1.1.145
   dehydroepiandrosterone + NAD+ → 5-androstene-3,17-dione + H+ + NADH  (cytosol)
   Genes: HSD3B2

9134. 3'-phosphoadenylylsulfate:alcohol sulfotransferase, EC 2.8.2.4
   dehydroepiandrosterone + PAPS → dehydroepiandrosterone sulfate + H+ + PAP  (cytosol)
   Genes: SULT1E1

9135. 3beta-Hydroxyandrost-5-en-17-one 3-sulfate sulfohydrolase, EC 3.1.6.2
   dehydroepiandrosterone sulfate + H2O → dehydroepiandrosterone + H+ + sulfate  (cytosol)
   Genes: STS

9136. MAR01959_EXP_1, EC 1.14.99.-
   17alpha-hydroxypregnenolone + NADPH + O2 → acetate + dehydroepiandrosterone + H2O + NADP+  (cytosol)
   Genes: CYP17A1

9137. MAR01959_EXP_2, EC 1.14.99.-
   17alpha-hydroxypregnenolone + NADPH + O2 → acetate + dehydroepiandrosterone + H2O + NADP+  (cytosol)
   Genes: BCO2

9138. MAR01962, EC 2.8.2.2
   17alpha-hydroxypregnenolone + PAPS → 17alpha-hydroxypregnenolone sulfate + H+ + PAP  (cytosol)
   Genes: SULT2B1

9139. MAR01963, EC 3.1.6.2
   17alpha-hydroxypregnenolone sulfate + H2O → 17alpha-hydroxypregnenolone + H+ + sulfate  (cytosol)
   Genes: STS

9140. 17alpha-Hydroxypregnenolone:NAD+ 3-oxidoreductase, EC 1.1.1.145
   17alpha-hydroxypregnenolone + NAD+ → H+ + NADH + pregn-5-ene-3,20-dione-17-ol  (cytosol)
   Genes: HSD3B1

9141. MAR01983_EXP_1, EC 5.3.3.1
   pregn-5-ene-3,20-dione-17-ol → 17alpha-hydroxyprogesterone  (cytosol)
   Genes: HSD3B1

9142. MAR01985_EXP_1, EC 1.14.99.-
   17alpha-hydroxyprogesterone + NADPH + O2 → 4-androstene-3,17-dione + acetate + H2O + NADP+  (cytosol)
   Genes: CYP17A1

9143. MAR01985_EXP_2, EC 1.14.99.-
   17alpha-hydroxyprogesterone + NADPH + O2 → 4-androstene-3,17-dione + acetate + H2O + NADP+  (cytosol)
   Genes: BCO2

9144. MAR01988, EC 1.14.99.10
   17alpha-hydroxyprogesterone + H+ + NADPH + O2 → 11-deoxycortisol + H2O + NADP+  (cytosol)
   Genes: CYP21A2

9145. steroid,reduced-adrenal-ferredoxin:oxygen oxidoreductase (11-hydroxylating), EC 1.14.15.4
   17alpha-hydroxyprogesterone + H+ + NADPH + O2 → 21-deoxycortisol + H2O + NADP+  (cytosol)
   Genes: CYP11B1

9146. steroid,reduced-adrenal-ferredoxin:oxygen oxidoreductase (11-hydroxylating), EC 1.14.15.4
   17alpha-hydroxyprogesterone + H+ + NADPH + O2 → 21-deoxycortisol + H2O + NADP+  (cytosol)
   Genes: CYP11B2

9147. MAR01983_EXP_2, EC 5.3.3.1
   pregn-5-ene-3,20-dione-17-ol → 17alpha-hydroxyprogesterone  (cytosol)
   Genes: HSD3B2